# Biosynthesis of secondary metabolites - Takifugu flavidus (sansaifugu) (part 2 of 3)
KEGG pathway tfs01110
Organism: Takifugu flavidus (sansaifugu) (Eukaryotes > Animals > Fishes > other Teleostei)
Derived from the reference map by orthology, which does not show that the pathway is active here.

Further reactions:
- Oxaloacetate <=> Phosphoenolpyruvate. ITP + Oxaloacetate <=> IDP + Phosphoenolpyruvate + CO2 (R00726, EC 4.1.1.32). Catalysed by phosphoenolpyruvate carboxykinase (GTP): pck2, pck1.
- Sinapyl alcohol <=> Syringyl lignin (R03919, EC 1.11.1.7). Catalysed by peroxiredoxin 6: prdx6 (130529173), 130538938.
- 3,4-Dihydroxy-L-phenylalanine <=> Dopamine. 3,4-Dihydroxy-L-phenylalanine <=> Dopamine + CO2 (R02080, EC 4.1.1.28). Catalysed by aromatic-L-amino-acid/L-tryptophan decarboxylase: ddc.
- Dopamine <=> 3,4-Dihydroxyphenylacetaldehyde. Dopamine + H2O + Oxygen <=> 3,4-Dihydroxyphenylacetaldehyde + Ammonia + Hydrogen peroxide (R04300, EC 1.4.3.21, 1.4.3.4). Catalysed by monoamine oxidase: si:ch211-127i16.2 (130517669), maoa (130526123); primary-amine oxidase: aoc2 (130514696).
- L-Tyrosine <=> 3-(4-Hydroxyphenyl)pyruvate. L-Tyrosine + H2O + Oxygen <=> 3-(4-Hydroxyphenyl)pyruvate + Ammonia + Hydrogen peroxide (R00729, EC 1.4.3.2). Catalysed by L-amino-acid oxidase: 130523058, il4i1 (130535153).
- L-Tyrosine <=> 3,4-Dihydroxy-L-phenylalanine. L-Tyrosine + Oxygen <=> 3,4-Dihydroxy-L-phenylalanine + H2O (R00731, EC 1.14.18.1). Catalysed by tyrosinase: 130521098, tyr (130535552), 130537493.
- L-Tyrosine <=> 3-(4-Hydroxyphenyl)pyruvate. L-Tyrosine + 2-Oxoglutarate <=> 3-(4-Hydroxyphenyl)pyruvate + L-Glutamate (R00734, EC 2.6.1.1, 2.6.1.5). Catalysed by tyrosine aminotransferase: tat; aspartate aminotransferase, cytoplasmic: 130527481, got1; aspartate aminotransferase, mitochondrial: 130521588.
- L-Tyrosine <=> Tyramine. L-Tyrosine <=> Tyramine + CO2 (R00736, EC 4.1.1.28). Catalysed by aromatic-L-amino-acid/L-tryptophan decarboxylase: ddc.
- Tyramine <=> Dopamine. Tyramine + Oxygen + NADH + H+ <=> Dopamine + NAD+ + H2O (R02383, EC 1.14.18.1). Catalysed by tyrosinase: 130521098, tyr, 130537493.
- L-Tyrosine <=> 3,4-Dihydroxy-L-phenylalanine. L-Tyrosine + Tetrahydrobiopterin + Oxygen <=> 3,4-Dihydroxy-L-phenylalanine + 4a-Hydroxytetrahydrobiopterin (R07212, EC 1.14.16.2). Catalysed by tyrosine 3-monooxygenase: th2 (130519131), th (130536698).
- Coniferyl alcohol <=> Guaiacyl lignin (R02596, EC 1.11.1.7). Catalysed by peroxiredoxin 6: prdx6, 130538938.
- 4-Coumaryl alcohol <=> p-Hydroxyphenyl lignin (R04007, EC 1.11.1.7). Catalysed by peroxiredoxin 6: prdx6, 130538938.
- Dimethylallyl diphosphate <=> tRNA containing 6-isopentenyladenosine. Dimethylallyl diphosphate + tRNA adenine <=> Diphosphate + tRNA containing 6-isopentenyladenosine (R01122, EC 2.5.1.75). Catalysed by tRNA dimethylallyltransferase: trit1 (130517935).
- Menaquinone <=> Menaquinol. Menaquinone + H+ + NADH <=> Menaquinol + NAD+ (R02964, EC 1.6.5.2). Catalysed by NAD(P)H dehydrogenase (quinone): nqo1 (130518892), 130535200.
- Menaquinol <=> 2,3-Epoxymenaquinone. 2,3-Epoxymenaquinone + Gla protein + H2O <=> Menaquinol + Gla protein precursor + CO2 + Oxygen (R09991, EC 4.1.1.90). Catalysed by vitamin K-dependent gamma-carboxylase: ggcx (130516896).
- Menaquinone <=> 2,3-Epoxymenaquinone. 2,3-Epoxymenaquinone + Dithiothreitol <=> Menaquinone + Oxidized dithiothreitol + H2O (R09992, EC 1.17.4.4). Catalysed by vitamin-K-epoxide reductase (warfarin-sensitive): vkorc1 (130522464), vkorc1l1 (130538001).
- Phylloquinol <=> Phylloquinone. Phylloquinone + NADH + H+ <=> Phylloquinol + NAD+ (R03816, EC 1.6.5.2). Catalysed by NAD(P)H dehydrogenase (quinone): nqo1, 130535200.
- Phylloquinone <=> Vitamin K1 epoxide. Phylloquinone + Oxidized dithiothreitol + H2O <=> Vitamin K1 epoxide + Dithiothreitol (R03511, EC 1.17.4.4). Catalysed by vitamin-K-epoxide reductase (warfarin-sensitive): vkorc1, vkorc1l1.
- Phylloquinol <=> Vitamin K1 epoxide. Gla protein + Vitamin K1 epoxide + H2O <=> Gla protein precursor + Phylloquinol + CO2 + Oxygen (R05144, EC 4.1.1.90). Catalysed by vitamin K-dependent gamma-carboxylase: ggcx.
- L-Histidine <=> Histamine. L-Histidine <=> Histamine + CO2 (R01167, EC 4.1.1.22). Catalysed by histidine decarboxylase: hdc (130515247).
- 2-Oxoglutarate <=> Succinyl-CoA. 2-Oxoglutarate + CoA + NAD+ <=> Succinyl-CoA + CO2 + NADH + H+ (R08549, EC 1.2.1.105). Catalysed by 2-oxoglutarate dehydrogenase E1 component: ogdhb (130517204), ogdha (130525871), ogdhl (130533486); dihydrolipoyl dehydrogenase: dldh; 2-oxoglutarate dehydrogenase E2 component (dihydrolipoamide succinyltransferase): dlst (130513282), 130516369.
- L-Glutamate <=> L-Glutamyl 5-phosphate. ATP + L-Glutamate <=> ADP + L-Glutamyl 5-phosphate (R00239, EC 2.7.2.11). Catalysed by delta-1-pyrroline-5-carboxylate synthetase: aldh18a1 (130533707), 130533927.
- L-Glutamate <=> N-Acetyl-L-glutamate. Acetyl-CoA + L-Glutamate <=> CoA + N-Acetyl-L-glutamate (R00259, EC 2.3.1.1). Catalysed by N-acetylglutamate synthase: nags (130514697).
- Uroporphyrinogen I <=> Coproporphyrinogen I. Uroporphyrinogen I <=> Coproporphyrinogen I + 4 CO2 (R04972, EC 4.1.1.37). Catalysed by uroporphyrinogen decarboxylase: urod.
- Coproporphyrinogen III <=> Coproporphyrin III. Coproporphyrinogen III + 3 Oxygen <=> Coproporphyrin III + 3 Hydrogen peroxide (R04178, EC 1.3.3.15). Catalysed by protoporphyrinogen/coproporphyrinogen III oxidase: ppox.
- Heme <=> Biliverdin. Heme + 3 [Reduced NADPH---hemoprotein reductase] + 3 Oxygen <=> Biliverdin + CO + Fe2+ + 3 [Oxidized NADPH---hemoprotein reductase] + 3 H2O (R00311, EC 1.14.14.18). Catalysed by heme oxygenase 1: hmox1a (130527262); heme oxygenase 2: hmox2b (130514859).
- Heme <=> Heme O. Heme + H2O + trans,trans-Farnesyl diphosphate <=> Heme O + Diphosphate (R07411, EC 2.5.1.141). Catalysed by heme o synthase: cox10 (130539663).
- Heme O <=> Heme A. Heme O + H2O + 2 Acceptor <=> Heme A + 2 Reduced acceptor (R07412, EC 1.17.99.9). Catalysed by heme a synthase: cox15 (130533701).
- 3-Phospho-D-glycerate <=> 3-Phospho-D-glyceroyl phosphate. ATP + 3-Phospho-D-glycerate <=> ADP + 3-Phospho-D-glyceroyl phosphate (R01512, EC 2.7.2.3). Catalysed by phosphoglycerate kinase: pgk1 (130537013).
- 3-Phospho-D-glycerate <=> 3-Phosphonooxypyruvate. 3-Phospho-D-glycerate + NAD+ <=> 3-Phosphonooxypyruvate + NADH + H+ (R01513, EC 1.1.1.95). Catalysed by D-3-phosphoglycerate dehydrogenase / 2-oxoglutarate reductase: phgdh (130537555).
- L-Serine <=> Pyruvate. L-Serine <=> Pyruvate + Ammonia (R00220, EC 4.3.1.17, 4.3.1.19). Catalysed by threonine dehydratase: 130534231; L-serine/L-threonine ammonia-lyase: sdsl (130540372).
- L-Serine <=> O-Phospho-L-serine. O-Phospho-L-serine + H2O <=> L-Serine + Orthophosphate (R00582, EC 3.1.3.3). Catalysed by phosphoserine phosphatase: psph (130535066).
- O-Phospho-L-serine <=> 3-Phosphonooxypyruvate. O-Phospho-L-serine + 2-Oxoglutarate <=> 3-Phosphonooxypyruvate + L-Glutamate (R04173, EC 2.6.1.52). Catalysed by phosphoserine aminotransferase: psat1 (130525664).
- L-Serine <=> L-Cysteine. L-Serine + Hydrogen sulfide <=> L-Cysteine + H2O (R00891, EC 4.2.1.22). Catalysed by cystathionine beta-synthase: cbsb (130522675), cbsa (130522797).
- L-Serine <=> L-Cystathionine. L-Serine + L-Homocysteine <=> L-Cystathionine + H2O (R01290, EC 4.2.1.22). Catalysed by cystathionine beta-synthase: cbsb, cbsa.
- L-Cystathionine <=> L-Cysteine. L-Cystathionine + H2O <=> L-Cysteine + Ammonia + 2-Oxobutanoate (R01001, EC 4.4.1.1). Catalysed by cystathionine gamma-lyase: cth (130528857).
- L-Cystathionine <=> L-Homocysteine. L-Cystathionine + H2O <=> L-Homocysteine + Ammonia + Pyruvate (R01286, EC 4.4.1.13). Catalysed by kynurenine---oxoglutarate transaminase / cysteine-S-conjugate beta-lyase / glutamine---phenylpyruvate transaminase: kyat1 (130516762), 130528593.
- L-Homocysteine <=> L-Methionine. 5-Methyltetrahydrofolate + L-Homocysteine <=> Tetrahydrofolate + L-Methionine (R00946, EC 2.1.1.13). Catalysed by 5-methyltetrahydrofolate--homocysteine methyltransferase: mtr (130530624).
- 2-Oxo-5-methylthiopentanoic acid <=> Homomethionine. 2-Oxo-5-methylthiopentanoic acid + L-Amino acid <=> Homomethionine + 2-Oxo acid (R08622, EC 2.6.1.-). Catalysed by branched-chain amino acid aminotransferase: bcat2, bcat1.
- L-Homocysteine <=> L-Methionine. Betaine + L-Homocysteine <=> N,N-Dimethylglycine + L-Methionine (R02821, EC 2.1.1.5). Catalysed by betaine-homocysteine S-methyltransferase: bhmt (130517451), 130526444.
- L-Homocysteine <=> L-Methionine. S-Methyl-L-methionine + L-Homocysteine <=> 2 L-Methionine (R11063, EC 2.1.1.10). Catalysed by homocysteine S-methyltransferase: zgc:172121 (130528356).
- D-Glycerate <=> 2-Phospho-D-glycerate. D-Glycerate + ATP <=> 2-Phospho-D-glycerate + ADP (R08572, EC 2.7.1.165). Catalysed by glycerate 2-kinase: glyctk (130524511).
- 2-Phospho-D-glycerate <=> Phosphoenolpyruvate. 2-Phospho-D-glycerate <=> Phosphoenolpyruvate + H2O (R00658, EC 4.2.1.11). Catalysed by enolase 1/2/3: eno3 (130523059), eno1b (130524156), 130528051, eno1a (130529823), 130532980.
- 2-Phospho-D-glycerate <=> 3-Phospho-D-glycerate (R01518, EC 5.4.2.11). Catalysed by 2,3-bisphosphoglycerate-dependent phosphoglycerate mutase: pgam2 (130520634), pgam1b (130527814), 130533524; bisphosphoglycerate/phosphoglycerate mutase: bpgm (130535769).
- Ammonia <=> L-Glutamine. L-Glutamine + H2O <=> L-Glutamate + Ammonia (R00256, EC 3.5.1.2, 6.3.5.5). Catalysed by glutaminase: glsa (130522344), 130530664, glsl (130536161), glsb (130539450); carbamoyl-phosphate synthase / aspartate carbamoyltransferase / dihydroorotase: cad.
- L-Proline <=> (S)-1-Pyrroline-5-carboxylate. L-Proline + NAD+ <=> (S)-1-Pyrroline-5-carboxylate + NADH + H+ (R01248, EC 1.5.1.2). Catalysed by pyrroline-5-carboxylate reductase: 130515404, pycr1b (130527692), pycr3 (130528403).
- L-Proline <=> (S)-1-Pyrroline-5-carboxylate. L-Proline + NADP+ <=> (S)-1-Pyrroline-5-carboxylate + NADPH + H+ (R01251, EC 1.5.1.2). Catalysed by pyrroline-5-carboxylate reductase: 130515404, pycr1b, pycr3.
- L-Proline <=> (S)-1-Pyrroline-5-carboxylate. L-Proline + Quinone <=> (S)-1-Pyrroline-5-carboxylate + Hydroquinone (R01253, EC 1.5.5.2). Catalysed by proline dehydrogenase: prodha (130516930), prodhb (130525909).
- ATP + Glycerol <=> ADP + sn-Glycerol 3-phosphate (R00847, EC 2.7.1.30). Catalysed by glycerol kinase: 130514250, gk (130522310).
- ATP + Glycerone <=> ADP + Glycerone phosphate (R01011, EC 2.7.1.29). Catalysed by triose/dihydroxyacetone kinase / FAD-AMP lyase (cyclizing): tkfc (130521985).
- ADP <=> ATP. ATP + H2O <=> ADP + Orthophosphate (R00086, EC 3.6.1.15, 3.6.1.5, 3.6.1.-). Catalysed by adenosinetriphosphatase: 130516794; apyrase: 130520111, entpd3 (130532205); nucleoside-triphosphatase: ntpcr (130534342).
- ATP + 1-Acylglycerol <=> ADP + 1-Acyl-sn-glycerol 3-phosphate (R02757, EC 2.7.1.94). Catalysed by acylglycerol kinase: agk (130536552).
- Links 1-Acylglycerol and Glycerol. 1-Acylglycerol + H2O <=> Glycerol + Fatty acid (R01351, EC 3.1.1.23). Catalysed by acylglycerol lipase: mgll (130529596); abhydrolase domain-containing protein 16A: abhd16a (130532953).
- Links Glycerol and D-Glyceraldehyde. Glycerol + NAD+ <=> D-Glyceraldehyde + NADH + H+ (R01036, EC 1.1.1.21). Catalysed by aldehyde reductase: 130519403.
- Links D-Glyceraldehyde and D-Glycerate. D-Glyceraldehyde + NAD+ + H2O <=> D-Glycerate + NADH + H+ (R01752, EC 1.2.1.3). Catalysed by aldehyde dehydrogenase (NAD+): aldh16a1, 130533094, 130535159, 130535160, aldh3a2b; aldehyde dehydrogenase family 9 member A1: 130528117, aldh9a1b; aldehyde dehydrogenase family 7 member A1: aldh7a1.
- Links Glycerol and Triacylglycerol. Glycerol + Fatty acid <=> Triacylglycerol (R01350, EC 3.1.1.34). Catalysed by lipoprotein lipase: lpla (130528583), lpl2a (130528584).
- Links Triacylglycerol and 1,2-Diacyl-sn-glycerol. Triacylglycerol + H2O <=> 1,2-Diacyl-sn-glycerol + Fatty acid (R02250, EC 3.1.1.3). Catalysed by bile salt-stimulated lipase: 130517409, 130517410, 130517411, 130525892; patatin-like phospholipase domain-containing protein 3: pnpla3 (130519387); pancreatic lipase-related protein 1: 130533408; patatin-like phospholipase domain-containing protein 2: pnpla1 (130530596), pnpla2 (130535692), 130535934, 130536250; hepatic triacylglycerol lipase: lipca (130521856); endothelial lipase: lipg (130525831).
- 1,2-Diacyl-sn-glycerol <=> Phosphatidate. Phosphatidate + H2O <=> 1,2-Diacyl-sn-glycerol + Orthophosphate (R02239, EC 3.1.3.4). Catalysed by phospholipid phosphatase: 130512939, plpp1a (130517596), plpp2b (130528867), plpp3 (130529160), 130538934; phosphatidate phosphatase LPIN: 130513657, lpin1b (130515956), lpin1a (130521544), zgc:123305 (130524883), lpin2 (130538310); diacylglycerol diphosphate phosphatase / phosphatidate phosphatase: plpp5 (130526119), plpp4 (130533963).
- Phosphatidylserine <=> Phosphatidylethanolamine. Phosphatidylserine <=> Phosphatidylethanolamine + CO2 (R02055, EC 4.1.1.65). Catalysed by phosphatidylserine decarboxylase: pisd (130517286).
- Phosphatidylethanolamine <=> Phosphatidate. Phosphatidylethanolamine + H2O <=> Ethanolamine + Phosphatidate (R02051, EC 3.1.4.4). Catalysed by phospholipase D1/2: pld1b (130514225), pld2 (130537893), pld1a (130540276); phospholipase D3/4: 130513169, pld3 (130534615).
- Phosphatidate <=> CDP-diacylglycerol. CTP + Phosphatidate <=> Diphosphate + CDP-diacylglycerol (R01799, EC 2.7.7.41). Catalysed by phosphatidate cytidylyltransferase: cds1 (130526241), cds2 (130526570).
- Phosphatidylcholine <=> Phosphatidate. Phosphatidylcholine + H2O <=> Phosphatidate + Choline (R01310, EC 3.1.4.4). Catalysed by phospholipase D1/2: pld1b, pld2, pld1a; phospholipase D3/4: 130513169, pld3.
- Phosphatidate <=> 1-Acyl-sn-glycerol 3-phosphate. Phosphatidate + CoA <=> 1-Acyl-sn-glycerol 3-phosphate + Acyl-CoA (R02241, EC 2.3.1.51). Catalysed by lysophosphatidate acyltransferase: agpat2 (130517099); lysocardiolipin and lysophospholipid acyltransferase: lclat1 (130540075); lysophospholipid acyltransferase 1/2: mboat2a (130513250), mboat1 (130532220); lysophosphatidic acid acyltransferase / lysophosphatidylinositol acyltransferase: agpat4 (130533314), agpat3 (130540001); lysophosphatidiate acyltransferase: agpat5 (130533708).
- 1,2-Diacyl-sn-glycerol <=> Phosphatidate. ATP + 1,2-Diacyl-sn-glycerol <=> ADP + Phosphatidate (R02240, EC 2.7.1.107). Catalysed by diacylglycerol kinase (ATP): dgki (130519213), dgkza (130522266), si:dkey-172j4.3 (130523100), dgkg (130523203), dgkab (130524893), dgke (130527311), dgkaa (130529915), 130531444, 130535452, dgkzb (130536285).
- Links Triacylglycerol and 1,2-Diacyl-sn-glycerol. Triacylglycerol + CoA <=> 1,2-Diacyl-sn-glycerol + Acyl-CoA (R02251, EC 2.3.1.20). Catalysed by diacylglycerol O-acyltransferase 1: 130518576, 130532702; diacylglycerol O-acyltransferase 2: mogat3b (130537054), dgat2 (130537912).
- Phosphatidylcholine <=> (9Z,12Z,15Z)-Octadecatrienoic acid. Phosphatidylcholine + H2O <=> 1-Acyl-sn-glycero-3-phosphocholine + (9Z,12Z,15Z)-Octadecatrienoic acid (R07859, EC 3.1.1.4). Catalysed by secretory phospholipase A2: pla2g10 (130514997), 130517184, pla2g3 (130517617), pla2g1b (130526068), pla2g12a (130527756), 130527917, pla2g12b (130533593), proca1 (130534821); phospholipase B1, membrane-associated: si:dkey-177p2.18 (130516081), 130516497, plb1 (130540069); cytosolic phospholipase A2: 130515138, 130515176, 130520709, pla2g4ab (130528700); calcium-independent phospholipase A2: pla2g6 (130526776); HRAS-like suppressor 3: plaat1l (130523416), 130531863, 130531864.
- Phosphatidylcholine <=> (9Z,12Z,15Z)-Octadecatrienoic acid. Phosphatidylcholine + H2O <=> 2-Acyl-sn-glycero-3-phosphocholine + (9Z,12Z,15Z)-Octadecatrienoic acid (R07860, EC 3.1.1.32). Catalysed by HRAS-like suppressor 3: plaat1l, 130531863, 130531864.
- Phosphatidylethanolamine <=> 1,2-Diacyl-sn-glycerol. Phosphatidylethanolamine + H2O <=> 1,2-Diacyl-sn-glycerol + Ethanolamine phosphate (R02052, EC 3.1.4.62). Catalysed by sphingomyelin synthase / ceramide phosphoethanolamine synthase / phosphatidylethanolamine phospholipase C: 130523063, sgms2a (130527751), sgms1a (130534005).
- Phosphatidylethanolamine <=> Phosphatidyl-N-methylethanolamine. S-Adenosyl-L-methionine + Phosphatidylethanolamine <=> S-Adenosyl-L-homocysteine + Phosphatidyl-N-methylethanolamine (R02056, EC 2.1.1.17). Catalysed by phosphatidylethanolamine/phosphatidyl-N-methylethanolamine N-methyltransferase: pemt (130532657).
- Phosphatidyl-N-methylethanolamine <=> Phosphatidyl-N-dimethylethanolamine. S-Adenosyl-L-methionine + Phosphatidyl-N-methylethanolamine <=> S-Adenosyl-L-homocysteine + Phosphatidyl-N-dimethylethanolamine (R03424, EC 2.1.1.71). Catalysed by phosphatidylethanolamine/phosphatidyl-N-methylethanolamine N-methyltransferase: pemt.
- Phosphatidyl-N-dimethylethanolamine <=> Phosphatidylcholine. S-Adenosyl-L-methionine + Phosphatidyl-N-dimethylethanolamine <=> S-Adenosyl-L-homocysteine + Phosphatidylcholine (R01320, EC 2.1.1.71). Catalysed by phosphatidylethanolamine/phosphatidyl-N-methylethanolamine N-methyltransferase: pemt.
- Phosphatidylethanolamine <=> 1,2-Diacyl-sn-glycerol. CDP-ethanolamine + 1,2-Diacyl-sn-glycerol <=> CMP + Phosphatidylethanolamine (R02057, EC 2.7.8.1). Catalysed by ethanolaminephosphotransferase: selenoi (130516604); choline/ethanolamine phosphotransferase: cept1b (130523899).
- Phosphatidylserine <=> Phosphatidylethanolamine. Phosphatidylethanolamine + L-Serine <=> Phosphatidylserine + Ethanolamine (R07376, EC 2.7.8.29). Catalysed by phosphatidylserine synthase 2: ptdss2 (130536749).
- ADP <=> ATP. ATP + NDP <=> ADP + Nucleoside triphosphate (R00331, EC 2.7.4.6). Catalysed by nucleoside-diphosphate kinase: nme4 (130514688), 130515119, nme3 (130515154), nme6 (130515678), 130517341; adenylate/nucleoside-diphosphate kinase: 130515847, 130516184, 130516548.
- L-Ornithine <=> L-Glutamate 5-semialdehyde. L-Ornithine + 2-Oxoglutarate <=> L-Glutamate 5-semialdehyde + L-Glutamate (R00667, EC 2.6.1.13). Catalysed by ornithine--oxo-acid transaminase: oat (130528124).
- L-Glutamate 5-semialdehyde <=> L-Glutamyl 5-phosphate. L-Glutamate 5-semialdehyde + Orthophosphate + NADP+ <=> L-Glutamyl 5-phosphate + NADPH + H+ (R03313, EC 1.2.1.41). Catalysed by delta-1-pyrroline-5-carboxylate synthetase: aldh18a1, 130533927.
- L-Ornithine <=> Putrescine. L-Ornithine <=> Putrescine + CO2 (R00670, EC 4.1.1.17). Catalysed by ornithine decarboxylase: 130515029, 130515222, 130515266, 130519698, 130520483, 130520486, odc1 (130540128).
- N-Methylputrescine <=> 1-Methylpyrrolinium. N-Methylputrescine + Oxygen + H+ <=> 1-Methylpyrrolinium + Hydrogen peroxide + Ammonia (R04027, EC 1.4.3.21). Catalysed by primary-amine oxidase: aoc2.
- S-Adenosylmethioninamine + Putrescine <=> Spermidine. S-Adenosylmethioninamine + Putrescine <=> 5'-Methylthioadenosine + Spermidine (R01920, EC 2.5.1.16). Catalysed by spermidine synthase: srm (130530160).
- sn-Glycerol 3-phosphate <=> Glycerone phosphate. sn-Glycerol 3-phosphate + NAD+ <=> Glycerone phosphate + NADH + H+ (R00842, EC 1.1.1.8). Catalysed by glycerol-3-phosphate dehydrogenase (NAD+): 130522277, 130530667.
- sn-Glycerol 3-phosphate <=> Glycerone phosphate. sn-Glycerol 3-phosphate + FAD <=> Glycerone phosphate + FADH2 (R00848, EC 1.1.5.3). Catalysed by glycerol-3-phosphate dehydrogenase: gpd2 (130523289).
- sn-Glycerol 3-phosphate <=> 1-Acyl-sn-glycerol 3-phosphate. sn-Glycerol 3-phosphate + Acyl-CoA <=> 1-Acyl-sn-glycerol 3-phosphate + CoA (R00851, EC 2.3.1.15). Catalysed by glycerol-3-phosphate O-acyltransferase 1/2: gpat2 (130526238), gpam (130539891); glycerol-3-phosphate O-acyltransferase 3/4: gpat3 (130517023), gpat4 (130525290), agpat9l (130525357).
- D-Ribulose 5-phosphate <=> D-Xylulose 5-phosphate (R01529, EC 5.1.3.1). Catalysed by ribulose-phosphate 3-epimerase: rpe (130522940).
- 4-Hydroxy-3-polyprenylbenzoate <=> 3,4-Dihydroxy-5-polyprenylbenzoate. 4-Hydroxy-3-polyprenylbenzoate + 2 Reduced [2Fe-2S] ferredoxin + Oxygen + 2 H+ <=> 3,4-Dihydroxy-5-polyprenylbenzoate + 2 Oxidized [2Fe-2S] ferredoxin + H2O (R08770, EC 1.14.15.45). Catalysed by 4-hydroxy-3-polyprenylbenzoate 5-hydroxylase / 2-methoxy-6-polyprenylphenol 4-hydroxylase: coq6 (130540226).
- 3,4-Dihydroxy-5-polyprenylbenzoate <=> 3-Methoxy-4-hydroxy-5-polyprenylbenzoate. 3,4-Dihydroxy-5-polyprenylbenzoate + S-Adenosyl-L-methionine <=> 3-Methoxy-4-hydroxy-5-polyprenylbenzoate + S-Adenosyl-L-homocysteine (R08771, EC 2.1.1.114). Catalysed by polyprenyldihydroxybenzoate methyltransferase / 3-demethylubiquinol 3-O-methyltransferase: coq3 (130531977).
- 3-Methoxy-4-hydroxy-5-polyprenylbenzoate <=> 2-Polyprenyl-6-methoxyphenol. 3-Methoxy-4-hydroxy-5-polyprenylbenzoate <=> 2-Polyprenyl-6-methoxyphenol + CO2 (R08772, EC 4.1.1.130). Catalysed by 4-hydroxy-3-methoxy-5-polyprenylbenzoate decarboxylase: coq4 (130517742).
- 2-Polyprenyl-6-methoxyphenol <=> 2-Polyprenyl-6-methoxy-1,4-benzoquinone. 2-Polyprenyl-6-methoxyphenol + Oxygen <=> 2-Polyprenyl-6-methoxy-1,4-benzoquinone + H2O (R08773, EC 1.14.13.-). Catalysed by 4-hydroxy-3-polyprenylbenzoate 5-hydroxylase / 2-methoxy-6-polyprenylphenol 4-hydroxylase: coq6.
- 2-Polyprenyl-6-methoxy-1,4-benzoquinone <=> 2-Polyprenyl-3-methyl-6-methoxy-1,4-benzoquinone. 2-Polyprenyl-6-methoxy-1,4-benzoquinone + S-Adenosyl-L-methionine <=> 2-Polyprenyl-3-methyl-6-methoxy-1,4-benzoquinone + S-Adenosyl-L-homocysteine (R08774). Catalysed by 2-methoxy-6-polyprenyl-1,4-benzoquinol methylase: coq5.
- 2-Polyprenyl-3-methyl-6-methoxy-1,4-benzoquinone <=> 2-Polyprenyl-3-methyl-5-hydroxy-6-methoxy-1,4-benzoquinone. 2-Polyprenyl-3-methyl-6-methoxy-1,4-benzoquinone + Reduced acceptor + Oxygen <=> 2-Polyprenyl-3-methyl-5-hydroxy-6-methoxy-1,4-benzoquinone + Acceptor + H2O (R08775, EC 1.14.13.-). Catalysed by 3-demethoxyubiquinol 3-hydroxylase: coq7.
- 2-Polyprenyl-3-methyl-5-hydroxy-6-methoxy-1,4-benzoquinone <=> Ubiquinone. 2-Polyprenyl-3-methyl-5-hydroxy-6-methoxy-1,4-benzoquinone + S-Adenosyl-L-methionine <=> Ubiquinone + S-Adenosyl-L-homocysteine (R08781, EC 2.1.1.64). Catalysed by polyprenyldihydroxybenzoate methyltransferase / 3-demethylubiquinol 3-O-methyltransferase: coq3.
- 2-Polyprenyl-3-methyl-6-methoxy-1,4-benzoquinone <=> 2-Polyprenyl-3-methyl-5-hydroxy-6-methoxy-1,4-benzoquinone. 2-Polyprenyl-3-methyl-6-methoxy-1,4-benzoquinone + NADH + Oxygen <=> 2-Polyprenyl-3-methyl-5-hydroxy-6-methoxy-1,4-benzoquinone + NAD+ + H2O (R13408, EC 1.14.13.253). Catalysed by 3-demethoxyubiquinone 3-hydroxylase (NADH): coq7.
- D-Fructose 6-phosphate <=> D-Fructose 1,6-bisphosphate. ATP + D-Fructose 6-phosphate <=> ADP + D-Fructose 1,6-bisphosphate (R00756, EC 2.7.1.11). Catalysed by 6-phosphofructokinase 1: pfkpa (130513426), pfkla (130523041), pfkmb (130524494), pfkma (130529717), 130539436.
- D-Fructose 1,6-bisphosphate <=> Glycerone phosphate + D-Glyceraldehyde 3-phosphate (R01068, EC 4.1.2.13). Catalysed by fructose-bisphosphate aldolase, class I: aldoab (130531494), aldob (130531932), aldoca (130534875), aldocb (130537687).
- D-Glyceraldehyde 3-phosphate <=> Glycerone phosphate (R01015, EC 5.3.1.1). Catalysed by triosephosphate isomerase (TIM): tpi1b (130533028).
- D-Glyceraldehyde 3-phosphate <=> 3-Phospho-D-glyceroyl phosphate. D-Glyceraldehyde 3-phosphate + Orthophosphate + NAD+ <=> 3-Phospho-D-glyceroyl phosphate + NADH + H+ (R01061, EC 1.2.1.12). Catalysed by glyceraldehyde 3-phosphate dehydrogenase (phosphorylating): gapdh (130533011); glyceraldehyde-3-phosphate dehydrogenase (phosphorylating), spermatogenic: gapdhs (130532859).
- D-Glyceraldehyde 3-phosphate + D-Fructose 6-phosphate <=> D-Erythrose 4-phosphate + D-Xylulose 5-phosphate. D-Fructose 6-phosphate + D-Glyceraldehyde 3-phosphate <=> D-Erythrose 4-phosphate + D-Xylulose 5-phosphate (R01067, EC 2.2.1.1). Catalysed by transketolase: 130524629, tktb (130529670), 130530556.
- D-Glyceraldehyde 3-phosphate + Sedoheptulose 7-phosphate <=> D-Xylulose 5-phosphate + D-Ribose 5-phosphate. Sedoheptulose 7-phosphate + D-Glyceraldehyde 3-phosphate <=> D-Ribose 5-phosphate + D-Xylulose 5-phosphate (R01641, EC 2.2.1.1). Catalysed by transketolase: 130524629, tktb, 130530556.
- D-Ribose 5-phosphate <=> 5-Phospho-alpha-D-ribose 1-diphosphate. ATP + D-Ribose 5-phosphate <=> AMP + 5-Phospho-alpha-D-ribose 1-diphosphate (R01049, EC 2.7.6.1). Catalysed by ribose-phosphate pyrophosphokinase: 130522217, prps1b (130531351).
- D-Ribose 5-phosphate <=> D-Ribulose 5-phosphate (R01056, EC 5.3.1.6). Catalysed by ribose 5-phosphate isomerase A: rpia (130539798).
- D-Glyceraldehyde 3-phosphate + Sedoheptulose 7-phosphate <=> D-Erythrose 4-phosphate + D-Fructose 6-phosphate. Sedoheptulose 7-phosphate + D-Glyceraldehyde 3-phosphate <=> D-Erythrose 4-phosphate + D-Fructose 6-phosphate (R08575, EC 2.2.1.2). Catalysed by transaldolase: taldo1 (130513967).
- D-Fructose 6-phosphate <=> D-Fructose 1,6-bisphosphate. D-Fructose 1,6-bisphosphate + H2O <=> D-Fructose 6-phosphate + Orthophosphate (R00762, EC 3.1.3.11). Catalysed by fructose-1,6-bisphosphatase I: 130517010, fbp1a (130525431), fbp2 (130525432).
- L-2-Aminoadipate <=> 2-Oxoadipate. L-2-Aminoadipate + 2-Oxoglutarate <=> 2-Oxoadipate + L-Glutamate (R01939, EC 2.6.1.39). Catalysed by kynurenine/2-aminoadipate aminotransferase: aadat (130522716).
- 2-Oxoadipate <=> Glutaryl-CoA. 2-Oxoadipate + CoA + NAD+ <=> Glutaryl-CoA + CO2 + NADH + H+ (R01933, EC 1.2.1.-). Catalysed by dihydrolipoyl dehydrogenase: dldh; 2-oxoglutarate dehydrogenase E2 component (dihydrolipoamide succinyltransferase): dlst, 130516369; 2-oxoadipate dehydrogenase E1 component: dhtkd1 (130536567).
- Glutaryl-CoA <=> Crotonoyl-CoA. Glutaryl-CoA + Electron-transferring flavoprotein <=> Crotonoyl-CoA + Reduced electron-transferring flavoprotein + CO2 (R02488, EC 1.3.8.6). Catalysed by glutaryl-CoA dehydrogenase: gcdha (130526680).
- L-2-Aminoadipate 6-semialdehyde <=> N6-(L-1,3-Dicarboxypropyl)-L-lysine. N6-(L-1,3-Dicarboxypropyl)-L-lysine + NAD+ + H2O <=> L-Glutamate + L-2-Aminoadipate 6-semialdehyde + NADH + H+ (R02313, EC 1.5.1.9). Catalysed by alpha-aminoadipic semialdehyde synthase: aass (130536227).
